ftINIT_iMiceBrain (BaloniLab/iMiceBrain): N-glycan degradation
Organism: Mus musculus
10 reactions and 9 genes.

- H2O + N-Acetyl-Beta-D-Glucosaminyl-1,2-Alpha-D-Mannosyl-1,3-(N-Acetyl-Beta-D-Glucosaminyl-1,2-Alpha-D-Mannosyl-1,6)-(N-Acetyl-Beta-D-Glucosaminyl-1,4)-Beta-D-Mannosyl-1,4-N-Acetyl-Beta-D-Glucosaminyl-R → Protein Asparagine + N2M2Nmasn (W/O Peptide Linkage) in the lysosome. Glycosylasparaginase, lysosomal, encoded by Aga.
- H2O + N2M2Nmasn (W/O Peptide Linkage) → N-Acetyl-D-Glucosamine + Reducing GlcNac Removed Form Of N2M2Nmasn (W/O Peptide) in the lysosome. Endo-beta-N-acetylglucosaminidase, lysosomal, no gene assigned.
- 3 H2O + Reducing GlcNac Removed Form Of N2M2Nmasn (W/O Peptide) → (Alpha-D-Mannosyl)2-Beta-D-Mannosyl-N-Acetylglucosamine + 3 N-Acetyl-D-Glucosamine in the lysosome. Beta-N-acetylhexosaminidase, lysosomal, encoded by Hexa or Hexb or (Hexa and Hexb).
- 2 H2O + (Alpha-D-Mannosyl)2-Beta-D-Mannosyl-N-Acetylglucosamine → 2 D-Mannose + Beta-1,4-Mannose-N-Acetylglucosamine in the lysosome. Alpha-mannosidase, lysosomal, encoded by Man2b1.
- H2O + Beta-1,4-Mannose-N-Acetylglucosamine → D-Mannose + N-Acetyl-D-Glucosamine in the lysosome. Beta-mannosidase, lysosomal, encoded by Manba.
- H2O + De-Fuc Form Of Pa6 → Protein Asparagine + De-Fuc Form Of Pa6 (Wo Peptide Linkage) in the lysosome. Glycosylasparaginase, lysosomal, encoded by Aga.
- H2O + De-Fuc Form Of Pa6 (Wo Peptide Linkage) → N-Acetyl-D-Glucosamine + De-Fuc, Reducing GlcNac Removed Form Of Pa6 (w/o Peptide Linkage) in the lysosome. Endo-beta-N-acetylglucosaminidase, lysosomal, no gene assigned.
- 2 H2O + De-Fuc, Reducing GlcNac Removed Form Of Pa6 (w/o Peptide Linkage) → 2 N-Acetylneuraminate + De-Fuc, Reducing GlcNac Removed, De-Sia Form Of Pa6 (W/O Peptide Linkage) in the lysosome. Sialidase, lysosomal, encoded by Ctsa and Glb1 and Galns and Neu1.
- 2 H2O + De-Fuc, Reducing GlcNac Removed, De-Sia Form Of Pa6 (W/O Peptide Linkage) → De-Fuc, Reducing GlcNac Removed, De-Sia, De-Gal Form Of Pa6 (W/O Peptide Linkage) + 2 D-Galactose in the lysosome. Beta-galactosidase, lysosomal, encoded by (Ctsa and Glb1 and Galns and Neu1) or (Ctsa and Glb1).
- 2 H2O + De-Fuc, Reducing GlcNac Removed, De-Sia, De-Gal Form Of Pa6 (W/O Peptide Linkage) → (Alpha-D-Mannosyl)2-Beta-D-Mannosyl-N-Acetylglucosamine + 2 N-Acetyl-D-Glucosamine in the lysosome. Beta-N-acetylhexosaminidase, lysosomal, encoded by Hexa or Hexb or (Hexa and Hexb).